Gut microbiome atlas model msp_0208: Peptidoglycan biosynthesis
Organism: [Ruminococcus] sp. Marseille-P328 & Blautia sp. 2789STDY5608844 & sp. 2789STDY5608844 (metagenomic species pangenome msp_0208)
9 reactions.
The model file names no subsystems; reactions are grouped by the subsystem or pathway that their identifiers have in BiGG, VMH, KEGG or MetaCyc, so a group may be only a fragment of its pathway.

1. UDP-N-acetylmuramoyl-L-alanyl-D-glutamyl-L-lysine:alanyl-D-alanine, EC 6.3.2.10
   ATP + Ala-Ala + UDP-N-acetylmuramoyl-L-alanyl-D-glutamyl-L-lysine => ADP + Phosphate + H+ + UDP-N-acetylmuramoyl-L-alanyl-D-glutamyl-L-lysyl-D-alanyl-D-alanine  (cytosol)

2. UDP-N-acetylmuramoyl-L-alanyl-D-glutamyl-L-lysine:alanyl-D-alanine, EC 6.3.2.10
   ATP + Ala-Ala + UDP-N-acetylmuramoyl-L-alanyl-gamma-D-glutamyl-L-lysine => ADP + Phosphate + H+ + UDPMurAc(oyl-L-Ala-D-gamma-Glu-L-Lys-D-Ala-D-Ala)  (cytosol)

3. UDPMurAc(oyl-L-Ala-D-gamma-Glu-L-Lys-D-Ala-D-Ala):undecaprenyl-, EC 2.7.8.13
   Undecaprenylphosphate + UDPMurAc(oyl-L-Ala-D-gamma-Glu-L-Lys-D-Ala-D-Ala) <=> UMP + MurAc(oyl-L-Ala-D-gamma-Glu-L-Lys-D-Ala-D-Ala)-diphospho- undecaprenol  (cytosol)

4. UDPMurAc(oyl-L-Ala-D-gamma-Glu-L-Lys-D-Ala-D-Ala):undecaprenyl-, EC 2.7.8.13
   Undecaprenylphosphate + UDP-N-acetylmuramoyl-L-alanyl-D-glutamyl-6-carboxy-L-lysyl-D-alanyl- D-alanine <=> UMP + Undecaprenyl-diphospho-N-acetylmuramoyl-L-alanyl-D-glutamyl-meso-2-6-diaminopimeloyl-D-alanyl-D-alanine  (cytosol)

5. UDP-N-acetylglucosamine-N-acetylmuramyl-(pentapeptide)pyrophosphoryl-undecaprenol N-acetylglucosamine transferase, EC 2.4.1.227
   UDP-N-acetylglucosamine + Undecaprenyl-diphospho-N-acetylmuramoyl-L-alanyl-D-glutamyl-meso-2-6-diaminopimeloyl-D-alanyl-D-alanine <=> UDP + Undecaprenyl-diphospho-N-acetylmuramoyl--N-acetylglucosamine-L-ala-D-glu-meso-2-6-diaminopimeloyl-D-ala-D-ala  (cytosol)

6. UDP-N-acetylglucosamine-N-acetylmuramyl-(pentapeptide)pyrophosphoryl-undecaprenol N-acetylglucosamine transferase, EC 2.4.1.227
   UDP-N-acetylglucosamine + MurAc(oyl-L-Ala-D-gamma-Glu-L-Lys-D-Ala-D-Ala)-diphospho- undecaprenol <=> UDP + Undecaprenyl-diphospho-N-acetylmuramoyl-(N-acetylglucosamine)-L-alanyl-gamma-D-glutamyl-L-lysyl-D-alanyl-D-alanine  (cytosol)

7. Undecaprenyl-diphospho-N-acetylmuramoyl-(N-acetylglucosamine)-, EC 6.3.1.2
   ATP + NH3 + Undecaprenyl-diphospho-N-acetylmuramoyl-(N-acetylglucosamine)-L-alanyl-gamma-D-glutamyl-L-lysyl-D-alanyl-D-alanine => ADP + Phosphate + H+ + Undecaprenyl-diphospho-N-acetylmuramoyl-(N-acetylglucosamine)-L-alanyl-D-isoglutaminyl-L-lysyl-D-alanyl-D-alanine  (cytosol)

8. ATP:undecaprenol phosphotransferase, EC 2.7.1.66
   ATP + Undecaprenol => ADP + Undecaprenylphosphate  (cytosol)

9. Undecaprenyl-diphosphate phosphohydrolase, EC 3.6.1.27
   H2O + Bactoprenyl diphosphate => Phosphate + H+ + Undecaprenylphosphate  (cytosol)